Results_151015_negative_control_0.25_iMM904_NADcorrected_1127_FTHFLm_YPD (tlawrence3/Tasmanian-Devil): genome-scale metabolic model of Saccharomyces cerevisiae S288C
File Results_151015_negative_control_0.25_iMM904_NADcorrected_1127_FTHFLm_YPD.mat in the GitHub repository tlawrence3/Tasmanian-Devil.
iMM904_NADcorrected_1127_FTHFLm_YPD

The model has 772 reactions, 591 metabolites and 557 genes. Metabolites by compartment: cytosol 349, mitochondrion 129, extracellular space 86, endoplasmic reticulum 14, vacuole 8, nucleus 5.
The model file names no subsystems; reactions are grouped by the subsystem or pathway that their identifiers have in BiGG, VMH, KEGG or MetaCyc, so a group may be only a fragment of its pathway.

Subsystems (reactions, genes):
- Exchange and demand reactions: 86, 0
- Nucleotide Salvage Pathway: 80, 28
- Transport, Mitochondrial: 70, 15
- Transport, extracellular: 70, 70
- Cofactor and Prosthetic Group Biosynthesis: 28, 20
- Purine and Pyrimidine Biosynthesis: 20, 22
- Alternate Carbon Metabolism: 19, 39
- Complex Alcohol Metabolism: 18, 14
- Transport: 18, 15
- Valine, leucine, and isoleucine metabolism: 17, 12
- Phospholipid Biosynthesis: 17, 20
- Folate Metabolism: 15, 12
- Glycolysis / Gluconeogenesis: 14, 29
- Tyrosine, Tryptophan, and Phenylalanine Metabolism: 14, 16
- Reactions with no subsystem: 13, 15
- Pyruvate metabolism: 13, 18
- Pentose phosphate pathway: 12, 17
- Sterol Metabolism: 11, 10
- Transport, Endoplasmic Reticular: 10, 0
- Threonine and Lysine Metabolism: 10, 9
- Arginine and proline metabolism: 10, 11
- Quinone Biosynthesis: 9, 9
- Histidine metabolism: 9, 11
- Tryptophan metabolism: 8, 8
- Citric Acid Cycle: 8, 11
- Glycine and Serine Metabolism: 8, 13
- Methionine Metabolism: 8, 10
- Oxidative Phosphorylation: 8, 50
- Fatty Acid Metabolism: 8, 5
- Glycine, serine and threonine metabolism: 7, 6
- Alanine and Aspartate Metabolism: 7, 9
- Glutamate metabolism: 7, 7
- Transport, Vacuolar: 7, 0
- Sterol Biosynthesis: 7, 5
- Cysteine Metabolism: 6, 9
- Fatty acid elongation: 6, 4
- Ubiquinone Biosynthesis: 5, 0
- Transport, Nuclear: 5, 0
- Heme Biosynthesis: 4, 2
- Glycerophospholipid metabolism: 4, 4
- Fatty acid activation: 4, 3
- Cholesterol metabolism: 4, 5
- Glycerolipid metabolism: 4, 6
- Nucleotides: 3, 3
- Methylglyoxal Metabolism: 3, 2
- Anaplerotic Reactions: 3, 4
- Fructose and mannose metabolism: 3, 3
- Thiamine metabolism: 3, 1
- Aminosugars metabolism: 2, 2
- Purine metabolism: 2, 2
- Urea cycle/amino group metabolism: 2, 2
- Nitrogen metabolism: 2, 1
- Glycine, serine, alanine, and threonine metabolism: 2, 2
- Butanoate metabolism: 2, 1
- Fatty acid biosynthesis: 2, 3
- Glycoprotein Metabolism: 2, 7
- Proline Metabolism: 2, 1
- Purine synthesis: 2, 2
- Cell Envelope Biosynthesis: 2, 4
- NAD Biosynthesis: 2, 3
- Phospholipid Metabolism: 2, 2
- Starch and sucrose metabolism: 1, 1
- Propanoate metabolism: 1, 0
- Transport of unknown mechanism: 1, 0
- Lysine metabolism: 1, 0
- IMP Biosynthesis: 1, 1
- Asparagine metabolism: 1, 4
- Biomass and maintenance functions: 1, 0
- Steroid biosynthesis: 1, 1
- Nucleotide Metabolism: 1, 2
- Pyrimidine metabolism: 1, 1
- Fatty Acid Degradation: 1, 3
- Methane metabolism: 1, 3
- Galactose metabolism: 1, 2
- Terpenoid backbone biosynthesis: 1, 0
- Glutathione metabolism: 1, 5
- --: 1, 0
- Inositol phosphate metabolism: 1, 1
- Nicotinate and nicotinamide metabolism: 1, 1
- TCA cycle: 1, 2
- Aromatic Compounds Degradation, Phenylacetyl CoA Catabolom: 1, 4
- Methionine and cysteine metabolism: 1, 0
- Cofactor and Prosthetic Group Metabolism: 1, 3
- Tyrosine metabolism: 1, 1

Biomass reaction R_biomass_published: 1.1348 1 3 beta D Glucan [cytosol] + 0.4588 L_Alanine [cytosol] + 0.046 AMP [cytosol] + 0.1607 L_Arginine [cytosol] + 0.1017 L_Asparagine [cytosol] + 0.2975 L_Aspartate [cytosol] + 59.276 ATP [cytosol] + 1e-06 cAMP [cytosol] + 1e-06 Chitin monomer [cytosol] + 0.0447 CMP [cytosol] + 1e-06 Coenzyme_A [cytosol] + 0.0066 L_Cysteine [cytosol] + 0.0036 dAMP [cytosol] + 0.0024 dCMP [cytosol] + 0.0024 dGMP [cytosol] + 0.0036 dTMP [cytosol] + 0.0007 Ergosterol [cytosol] + 1e-06 Flavin adenine dinucleotide oxidized [cytosol] + 0.1054 L_Glutamine [cytosol] + 0.3018 L_Glutamate [cytosol] + 0.2904 Glycine [cytosol] + 0.5185 Glycogen [cytosol] + 0.046 GMP [cytosol] + 1e-06 Reduced_glutathione [cytosol] + 59.276 H2O [cytosol] + 0.0663 L_Histidine [cytosol] + 0.1927 L_Isoleucine [cytosol] + 0.2964 L_Leucine [cytosol] + 0.2862 L_Lysine [cytosol] + 0.8079 Mannan [cytosol] + 0.0507 L_Methionine [cytosol] + 1e-06 Nicotinamide adenine dinucleotide [cytosol] + 6e-06 Phosphatidate yeast specific [cytosol] + 6e-05 Phosphatidylcholine yeast specific [cytosol] + 4.5e-05 phosphatidylethanolamine yeast specific [cytosol] + 0.1339 L_Phenylalanine [cytosol] + 1e-06 Protoheme [mitochondrion] + 0.1647 L_Proline [cytosol] + 1.7e-05 phosphatidylserine yeast specific [cytosol] + 5.3e-05 phosphatidyl 1D myo inositol yeast specific [cytosol] + 1e-06 Ubiquinone_6 [mitochondrion] + 0.00099 Riboflavin [cytosol] + 0.1854 L_Serine [cytosol] + 0.02 Sulfate [cytosol] + 1e-06 5 6 7 8 Tetrahydrofolate [cytosol] + 1e-06 Thiamin_triphosphate [cytosol] + 0.1914 L_Threonine [cytosol] + 0.0234 Trehalose [cytosol] + 6.6e-05 triglyceride yeast specific [cytosol] + 0.0284 L_Tryptophan [cytosol] + 0.102 L_Tyrosine [cytosol] + 0.0599 UMP [cytosol] + 0.2646 L_Valine [cytosol] + 0.0015 zymosterol [cytosol] => 59.276 ADP [cytosol] + 58.7 H [cytosol] + 59.305 Phosphate [cytosol]